Lipopolysaccharide biosynthesis in Legionella pneumophila str. Corby
Subsystem of 400673.7 (emmamglass/PATHGENN), a genome-scale metabolic model of Legionella pneumophila str. Corby. It holds 16 reactions and 22 genes.
The model file names no subsystems; reactions are grouped by the subsystem or pathway that their identifiers have in BiGG, VMH, KEGG or MetaCyc, so a group may be only a fragment of its pathway.
The model names genes by KEGG entries, such as lph:LPV_2111. These are probably homologs, not this organism's own genes.

- (5R)-5-[(1R)-1-hydroxy-2-(phosphonatooxy)ethyl]-1-O-phosphonato-alpha-D-lyxopyranose + H2O <=> 1-O-phosphonato-D-glycero-alpha-D-manno-heptopyranose + Phosphate in the cytosol. D-Glycero-Alpha-D-Manno-Heptose 1,7-Bisphosphate 7-Phosphohydrolase (EC 3.1.3.83), encoded by lph:LPV_2111.
- D-Glycero-D-manno-heptose1-7-bisphosphate + H2O <=> D-Glycero-D-manno-heptose1-phosphate + Phosphate in the cytosol. D-Glycero-Beta-D-Manno-Heptose 1,7-Bisphosphate 7-Phosphohydrolase (EC 3.1.3.82), encoded by lph:LPV_2111.
- UDP-2,3-bis(3-hydroxytetradecanoyl)glucosamine + H2O => Lipid X + 2 H+ + UMP in the cytosol. Udp-2,3-Diacylglucosamine Pyrophosphatase (EC 3.6.1.54), encoded by lpc:LPC_0973.
- UDP-2,3-bis(3-hydroxytetradecanoyl)glucosamine + Lipid X <=> Lipid A disaccharide + UDP in the cytosol. Udp-2,3-Bis(3-Hydroxytetradecanoyl)Glucosamine:2,3-Bis-(3-Hydroxytetradecanoyl)-Alpha-D-Glucosaminyl-1-Phosphate 2,3-Bis(3-Hydroxytetradecanoyl)-Glucosaminyltransferase (EC 2.4.1.182), encoded by lpc:LPC_3256 or lpc:LPC_0787.
- Lipid A disaccharide + ATP <=> Lipid IV(A) + ADP + H+ in the cytosol. Lipid-A 4'-Kinase (EC 2.7.1.130), encoded by nco:AAW31_10885 or lpn:lpg1818.
- CMP-KDO + Lipid IV(A) <=> KDO-lipid IV(A) + CMP + H+ in the cytosol. Cmp-3-Deoxy-D-Manno-Oct-2-Ulosonate:Lipid Iva 3-Deoxy-D-Manno-Oct-2-Ulosonate Transferase (EC 2.4.99.12), encoded by hhl:Halha_2401 or lpc:LPC_1808.
- CMP-KDO + KDO-lipid IV(A) <=> kdo2-lipid iva + CMP + H+ in the cytosol. Cmp-3-Deoxy-D-Manno-Oct-2-Ulosonate:(Kdo)-Lipid Iva 3-Deoxy-D-Manno-Oct-2-Ulosonate Transferase (EC 2.4.99.13), encoded by hhl:Halha_2401 or lpc:LPC_1808.
- kdo2-lipid iva + Dodecanoyl-ACP <=> Lauroyl-KDO2-lipid IV(A) + ACP in the cytosol. LAUROYLACYLTRAN-RXN (EC 2.3.1.-, 2.3.1.241), encoded by lpc:LPC_3251 or lpn:lpg0363 or lpc:LPC_3252.
- UDP-2,3-bis(3-hydroxytetradecanoyl)glucosamine + ACP <=> UDP-3-O-(beta-hydroxymyristoyl)-D-glucosamine + HMA in the cytosol. (3R)-3-Hydroxymyristoyl-[Acyl-Carrier Protein]:Udp-3-O-[(3R)-3-Hydroxymyristoyl]-Alpha-D-Glucosamine N-Acetyltransferase (EC 2.3.1.191), encoded by lpc:LPC_2837 or lgt:E4T54_06310 or lpc:LPC_0119 or lpc:LPC_3255.
- UDP-3-O-(beta-hydroxymyristoyl)-N-acetylglucosamine + H2O <=> Acetate + UDP-3-O-(beta-hydroxymyristoyl)-D-glucosamine in the cytosol. LpxC deacetylase (EC 3.5.1.108), encoded by lpn:lpg2608.
- UDP-N-acetylglucosamine + H+ + HMA <=> UDP-3-O-(beta-hydroxymyristoyl)-N-acetylglucosamine + ACP in the cytosol. (R)-3-Hydroxytetradecanoly-[Acyl-Carrier-Protein]:Udp-N-Acetyl-Glucosamine 3-O-(3-Hydroxytetradecanoyl)Transferase (EC 2.3.1.129), encoded by lpo:LPO_0581 or lpc:LPC_3254.
- Sedoheptulose7-phosphate <=> D-Glycero-D-manno-heptose7-phosphate in the cytosol. sedoheptulose 7-phosphate isomerase (EC 5.3.1.28), encoded by lpc:LPC_3308.
- Sedoheptulose7-phosphate <=> (5R)-5-[(1R)-1-hydroxy-2-(phosphonatooxy)ethyl]-alpha-D-lyxopyranose in the cytosol. D-glycero-alpha-D-manno-heptose 7-phosphate aldose-ketose-isomerase (EC 5.3.1.28), encoded by lpc:LPC_3308.
- D-Arabinose5-phosphate + H2O + Phosphoenolpyruvate => 3-Deoxy-D-manno-octulosonate8-phosphate + Phosphate in the cytosol. 2-Dehydro-3-deoxy-D-octonate-8-phosphate (EC 2.5.1.55, 4.1.2.16), encoded by lpn:lpg1182.
- H2O + 3-Deoxy-D-manno-octulosonate8-phosphate => KDO + Phosphate in the cytosol. 3-Deoxy-Manno-Octulosonate-8-Phosphatase (EC 3.1.3.45), encoded by lpc:LPC_2456.
- CTP + KDO => CMP-KDO + PPi + H+ in the cytosol. CTP:3-deoxy-D-manno-octulosonate cytidylyltransferase (EC 2.7.7.38), encoded by lpc:LPC_1373.

Genes: nco:AAW31_10885, lpn:lpg1818, lph:LPV_2111, lpc:LPC_3251, lpn:lpg0363, lpc:LPC_3252, lpc:LPC_0973, hhl:Halha_2401, lpc:LPC_1808, lpc:LPC_2837, lgt:E4T54_06310, lpc:LPC_0119, lpc:LPC_3255, lpn:lpg2608, lpc:LPC_3308, lpc:LPC_3256, lpc:LPC_0787, lpo:LPO_0581, lpc:LPC_3254, lpn:lpg1182, lpc:LPC_2456, lpc:LPC_1373